GCF_009876385.1 (pascalaldo/bigg_models_data): NAD Metabolism
Organism: an organism or community that the file does not name
3 reactions and 5 genes.
The model file names no subsystems; reactions are grouped by the subsystem or pathway that their identifiers have in BiGG, VMH, KEGG or MetaCyc, so a group may be only a fragment of its pathway.

1. Deamino-NAD+ nucleotidohydrolase (DNADDP), EC 3.6.1.22, 3.6.1.9
   Deamino-NAD+ + H2O -> AMP + 2 H+ + Nicotinate D-ribonucleotide  (cytosol)
   Genes: CLOINNGCF_009876385_01130

2. Nicotinate-mononucleotide adenylyltransferase (NADS2), EC 6.3.5.1
   ATP + Deamino-NAD+ + L-Glutamine + H2O -> AMP + L-Glutamate + H+ + Nicotinamide adenine dinucleotide + Diphosphate  (cytosol)
   Genes: CLOINNGCF_009876385_20330 or CLOINNGCF_009876385_20565

3. Purine nucleoside phosphorylase (PNP), EC 2.4.2.1
   Phosphate + N Ribosylnicotinamide <-> H+ + Nicotinamide + Alpha-D-Ribose 1-phosphate  (cytosol)
   Genes: CLOINNGCF_009876385_03005 or CLOINNGCF_009876385_03560

Genes: CLOINNGCF_009876385_01130, CLOINNGCF_009876385_20330, CLOINNGCF_009876385_20565, CLOINNGCF_009876385_03005, CLOINNGCF_009876385_03560